One subsystem of v4.1.2 (JBiaggi/GECKO), a genome-scale metabolic model of Yarrowia lipolytica: 6 reactions.

- diglyceride [cytoplasm] -> diglyceride [endoplasmic reticulum membrane]. diglyceride transport, cytoplasm-ER membrane, no gene assigned. Collapsed lipid metabolism
- diglyceride [endoplasmic reticulum membrane] -> diglyceride [cytoplasm]. diglyceride transport, cytoplasm-ER membrane (reversible), no gene assigned. Collapsed lipid metabolism
- 1-phosphatidyl-1D-myo-inositol [cytoplasm] -> 1-phosphatidyl-1D-myo-inositol [endoplasmic reticulum membrane]. 1-phosphatidyl-1D-myo-inositol transport, cytoplasm-ER membrane, no gene assigned. Collapsed lipid metabolism
- 1-phosphatidyl-1D-myo-inositol [endoplasmic reticulum membrane] -> 1-phosphatidyl-1D-myo-inositol [cytoplasm]. 1-phosphatidyl-1D-myo-inositol transport, cytoplasm-ER membrane (reversible), no gene assigned. Collapsed lipid metabolism
- linoleoyl-CoA [cytoplasm] -> linoleoyl-CoA [endoplasmic reticulum membrane]. linoleoyl-CoA transport, cytoplasm-ER membrane, no gene assigned. Manual curation from iYali4
- linoleoyl-CoA [endoplasmic reticulum membrane] -> linoleoyl-CoA [cytoplasm]. linoleoyl-CoA transport, cytoplasm-ER membrane (reversible), no gene assigned. Manual curation from iYali4

Subsystem: Transport, ER membrane